Metabolic pathways - Aeromicrobium yanjiei (part 6 of 7)
KEGG pathway aef01100
Organism: Aeromicrobium yanjiei (Prokaryotes > Bacteria > Actinomycetota > Aeromicrobium)
Projected from a reference pathway through KEGG orthologs, so not all of it need apply to this organism.

[Further reactions]
- Deoxyguanosine <=> Guanine. Deoxyguanosine + Orthophosphate <=> Guanine + 2-Deoxy-D-ribose 1-phosphate (R01969, EC 2.4.2.1). Catalysed by purine-nucleoside phosphorylase: GEV26_03380.
- Dihydrofolate <=> Folate. Dihydrofolate + NAD+ <=> Folate + NADH + H+ (R02235, EC 1.5.1.3). Catalysed by dihydrofolate reductase: GEV26_11375.
- Folate <=> Tetrahydrofolate. Tetrahydrofolate + 2 NAD+ <=> Folate + 2 NADH + 2 H+ (R00937, EC 1.5.1.3). Catalysed by dihydrofolate reductase: GEV26_11375.
- Tetrahydrofolate <=> 10-Formyltetrahydrofolate. 10-Formyltetrahydrofolate + H2O <=> Formate + Tetrahydrofolate (R00944, EC 3.5.1.10). Catalysed by formyltetrahydrofolate deformylase: purU (GEV26_03185), purU (GEV26_13515).
- Folinic acid <=> 5,10-Methenyltetrahydrofolate. ATP + Folinic acid + H+ <=> ADP + Orthophosphate + 5,10-Methenyltetrahydrofolate (R02301, EC 6.3.3.2). Catalysed by 5-formyltetrahydrofolate cyclo-ligase: GEV26_14070.
- Tetrahydrofolate <=> 10-Formyltetrahydrofolate. L-Methionyl-tRNA + 10-Formyltetrahydrofolate <=> Tetrahydrofolate + N-Formylmethionyl-tRNA (R03940, EC 2.1.2.9). Catalysed by methionyl-tRNA formyltransferase: GEV26_10090.
- Tetrahydrofolate <=> 5,10-Methenyltetrahydrofolate. 5'-Phosphoribosylglycinamide + 5,10-Methenyltetrahydrofolate + H2O <=> 5'-Phosphoribosyl-N-formylglycinamide + Tetrahydrofolate (R04326, EC 2.1.2.2). Catalysed by phosphoribosylglycinamide formyltransferase 1: GEV26_14480.
- Folate <=> Tetrahydrofolate. Tetrahydrofolate + 2 NADP+ <=> Folate + 2 NADPH + 2 H+ (R00940, EC 1.5.1.3). Catalysed by dihydrofolate reductase: GEV26_11375.
- Dihydrofolate <=> Folate. Dihydrofolate + NADP+ <=> Folate + NADPH + H+ (R02236, EC 1.5.1.3). Catalysed by dihydrofolate reductase: GEV26_11375.
- L-Methionine <=> Methanethiol. O-Acetyl-L-homoserine + Methanethiol <=> L-Methionine + Acetate (R00651, EC 2.5.1.49). Catalysed by O-acetylhomoserine (thiol)-lyase: GEV26_17285.
- Thiosulfate <=> Sulfite. Thiosulfate + Cyanide ion <=> Sulfite + Thiocyanate (R01931, EC 2.8.1.1). Catalysed by thiosulfate/3-mercaptopyruvate sulfurtransferase: GEV26_02690.
- Adenylyl sulfate <=> P1,P4-Bis(5'-adenosyl)tetraphosphate. Adenylyl sulfate + ATP <=> Sulfate + P1,P4-Bis(5'-adenosyl)tetraphosphate (R01618, EC 2.7.7.53). Catalysed by ATP adenylyltransferase: GEV26_10335.
- AMP <=> Adenosine. ATP + Adenosine <=> ADP + AMP (R00185, EC 2.7.1.20). Catalysed by adenosine kinase: GEV26_06685.
- Adenosine <=> Adenine. Adenosine + Orthophosphate <=> Adenine + alpha-D-Ribose 1-phosphate (R01561, EC 2.4.2.1). Catalysed by purine-nucleoside phosphorylase: GEV26_03380; purine-nucleoside/S-methyl-5'-thioadenosine phosphorylase / adenosine deaminase: GEV26_06915.
- AMP <=> Adenine. AMP + Diphosphate <=> Adenine + 5-Phospho-alpha-D-ribose 1-diphosphate (R00190, EC 2.4.2.7). Catalysed by adenine phosphoribosyltransferase: GEV26_10265.
- P1,P4-Bis(5'-adenosyl)tetraphosphate <=> ADP. ADP + ATP <=> Orthophosphate + P1,P4-Bis(5'-adenosyl)tetraphosphate (R00126, EC 2.7.7.53). Catalysed by ATP adenylyltransferase: GEV26_10335.
- ATP <=> 3',5'-Cyclic AMP. ATP <=> 3',5'-Cyclic AMP + Diphosphate (R00089, EC 4.6.1.1). Catalysed by adenylate cyclase: GEV26_03515, GEV26_04300.
- dATP <=> dADP. dATP + Pyruvate <=> dADP + Phosphoenolpyruvate (R01138, EC 2.7.1.40). Catalysed by pyruvate kinase: pyk.
- dADP <=> dAMP. ATP + dAMP <=> ADP + dADP (R01547, EC 2.7.4.3). Catalysed by adenylate kinase: GEV26_14910.
- dAMP <=> Deoxyadenosine. dAMP + H2O <=> Deoxyadenosine + Orthophosphate (R02088, EC 3.1.3.5). Catalysed by 5'-nucleotidase: GEV26_03355, GEV26_03360; 5'-nucleotidase: GEV26_14110.
- Deoxyadenosine <=> Deoxyinosine. Deoxyadenosine + H2O <=> Deoxyinosine + Ammonia (R02556, EC 3.5.4.4). Catalysed by adenosine deaminase: GEV26_03305, GEV26_15190.
- Deoxyadenosine <=> Adenine. Deoxyadenosine + Orthophosphate <=> Adenine + 2-Deoxy-D-ribose 1-phosphate (R02557, EC 2.4.2.1). Catalysed by purine-nucleoside phosphorylase: GEV26_03380.
- Methanesulfonic acid <=> Sulfite. Methanesulfonic acid + Reduced FMN + Oxygen <=> FMN + Sulfite + H2O + Formaldehyde (R10206, EC 1.14.14.34, 1.14.14.5). Catalysed by FMN reductase: GEV26_01120, GEV26_06445; alkanesulfonate monooxygenase: GEV26_02950.
- Cob(I)yrinate a,c diamide <=> Adenosyl cobyrinate a,c diamide. Cob(I)yrinate a,c diamide + ATP <=> Adenosyl cobyrinate a,c diamide + Triphosphate (R05220, EC 2.5.1.17). Catalysed by cob(I)alamin adenosyltransferase: GEV26_12450.
- 1-(5'-Phosphoribosyl)-5-amino-4-imidazolecarboxamide <=> 5-Amino-4-imidazolecarboxyamide. 1-(5'-Phosphoribosyl)-5-amino-4-imidazolecarboxamide + Diphosphate <=> 5-Amino-4-imidazolecarboxyamide + 5-Phospho-alpha-D-ribose 1-diphosphate (R04378, EC 2.4.2.7). Catalysed by adenine phosphoribosyltransferase: GEV26_10265.
- Hypoxanthine <=> Adenine. Adenine + H2O <=> Hypoxanthine + Ammonia (R01244, EC 3.5.4.2). Catalysed by adenine deaminase: GEV26_11690.
- Hypoxanthine <=> Deoxyinosine. Deoxyinosine + Orthophosphate <=> Hypoxanthine + 2-Deoxy-D-ribose 1-phosphate (R02748, EC 2.4.2.1). Catalysed by purine-nucleoside phosphorylase: GEV26_03380.
- IMP <=> Hypoxanthine. IMP + Diphosphate <=> Hypoxanthine + 5-Phospho-alpha-D-ribose 1-diphosphate (R01132, EC 2.4.2.8). Catalysed by hypoxanthine phosphoribosyltransferase: hpt.
- IMP <=> GMP. IMP + Ammonia + NADP+ <=> GMP + NADPH + H+ (R01134, EC 1.7.1.7). Catalysed by GMP reductase: GEV26_01655.
- Dimethylallyl diphosphate <=> tRNA containing 6-isopentenyladenosine. Dimethylallyl diphosphate + tRNA adenine <=> Diphosphate + tRNA containing 6-isopentenyladenosine (R01122, EC 2.5.1.75). Catalysed by tRNA dimethylallyltransferase: miaA (GEV26_11120).
- 3-Methyl-2-oxobutanoic acid <=> L-Valine. L-Valine + Pyruvate <=> 3-Methyl-2-oxobutanoic acid + L-Alanine (R01215, EC 2.6.1.66). Catalysed by alanine-synthesizing transaminase: GEV26_06960.
- 3-Methyl-2-oxobutanoic acid <=> L-Valine. L-Valine + H2O + NAD+ <=> 3-Methyl-2-oxobutanoic acid + Ammonia + NADH + H+ (R01434, EC 1.4.1.23). Catalysed by valine dehydrogenase (NAD+): GEV26_02040.
- 3-Methyl-2-oxobutanoic acid <=> [Dihydrolipoyllysine-residue (2-methylpropanoyl)transferase] S-(2-methylpropanoyl)dihydrolipoyllysine. 3-Methyl-2-oxobutanoic acid + Enzyme N6-(lipoyl)lysine <=> [Dihydrolipoyllysine-residue (2-methylpropanoyl)transferase] S-(2-methylpropanoyl)dihydrolipoyllysine + CO2 (R01701, EC 1.2.4.4). Catalysed by 2-oxoisovalerate dehydrogenase E1 component subunit alpha: pdhA; 2-oxoisovalerate dehydrogenase E1 component subunit beta: GEV26_16605, GEV26_17000.
- 2-Oxobutanoate <=> 2-(alpha-Hydroxypropyl)thiamine diphosphate. 2-Oxobutanoate + Thiamin diphosphate <=> 2-(alpha-Hydroxypropyl)thiamine diphosphate + CO2 (R10996, EC 1.2.4.4). Catalysed by 2-oxoisovalerate dehydrogenase E1 component subunit alpha: pdhA; 2-oxoisovalerate dehydrogenase E1 component subunit beta: GEV26_16605, GEV26_17000.
- 2-(alpha-Hydroxypropyl)thiamine diphosphate <=> Enzyme N6-(S-propyldihydrolipoyl)lysine. 2-(alpha-Hydroxypropyl)thiamine diphosphate + Enzyme N6-(lipoyl)lysine <=> Enzyme N6-(S-propyldihydrolipoyl)lysine + Thiamin diphosphate (R10997, EC 1.2.4.4). Catalysed by 2-oxoisovalerate dehydrogenase E1 component subunit alpha: pdhA; 2-oxoisovalerate dehydrogenase E1 component subunit beta: GEV26_16605, GEV26_17000.
- (S)-3-Methyl-2-oxopentanoic acid <=> [Dihydrolipoyllysine-residue (2-methylpropanoyl)transferase] S-(2-methylbutanoyl)dihydrolipoyllysine. (S)-3-Methyl-2-oxopentanoic acid + Enzyme N6-(lipoyl)lysine <=> [Dihydrolipoyllysine-residue (2-methylpropanoyl)transferase] S-(2-methylbutanoyl)dihydrolipoyllysine + CO2 (R04225, EC 1.2.4.4). Catalysed by 2-oxoisovalerate dehydrogenase E1 component subunit alpha: pdhA; 2-oxoisovalerate dehydrogenase E1 component subunit beta: GEV26_16605, GEV26_17000.
- (S)-2-Methylbutanoyl-CoA <=> [Dihydrolipoyllysine-residue (2-methylpropanoyl)transferase] S-(2-methylbutanoyl)dihydrolipoyllysine. (S)-2-Methylbutanoyl-CoA + Enzyme N6-(dihydrolipoyl)lysine <=> CoA + [Dihydrolipoyllysine-residue (2-methylpropanoyl)transferase] S-(2-methylbutanoyl)dihydrolipoyllysine (R03174, EC 2.3.1.168). Catalysed by 2-oxoisovalerate dehydrogenase E2 component (dihydrolipoyl transacylase): GEV26_16600, GEV26_16995.
- alpha-D-Glucose <=> D-Fructose (R00878, EC 5.3.1.5). Catalysed by xylose isomerase: GEV26_07730.
- D-Fructose <=> D-Fructose 6-phosphate. ATP + D-Fructose <=> ADP + D-Fructose 6-phosphate (R00760, EC 2.7.1.4). Catalysed by fructokinase: GEV26_16845.
- D-Fructose 1-phosphate <=> Glycerone phosphate. D-Fructose 1-phosphate <=> Glycerone phosphate + D-Glyceraldehyde (R02568, EC 4.1.2.13). Catalysed by fructose-bisphosphate aldolase, class II: fbaA.
- alpha-D-Glucose <=> beta-D-Glucose (R01602, EC 5.1.3.3). Catalysed by aldose 1-epimerase: GEV26_07790, GEV26_07795.
- beta-D-Glucose <=> beta-D-Glucose 6-phosphate. ATP + beta-D-Glucose <=> ADP + beta-D-Glucose 6-phosphate (R01600, EC 2.7.1.2). Catalysed by glucokinase: GEV26_06780, GEV26_06785.
- CTP <=> CMP. CTP + H2O <=> CMP + Diphosphate (R00515, EC 3.6.1.-). Catalysed by nucleoside triphosphate pyrophosphatase: GEV26_03480.
- CMP <=> Cytidine. CMP + H2O <=> Cytidine + Orthophosphate (R00511, EC 3.1.3.5). Catalysed by 5'-nucleotidase: GEV26_03355, GEV26_03360; 5'-nucleotidase: GEV26_14110.
- Cytidine <=> Uridine. Cytidine + H2O <=> Uridine + Ammonia (R01878, EC 3.5.4.5). Catalysed by cytidine deaminase: GEV26_03285.
- Uracil <=> Pseudouridine 5'-phosphate. Uracil + D-Ribose 5-phosphate <=> Pseudouridine 5'-phosphate + H2O (R01055, EC 4.2.1.70). Catalysed by pseudouridylate synthase: GEV26_16855.
- CMP <=> Cytidine. ATP + Cytidine <=> ADP + CMP (R00513, EC 2.7.1.48). Catalysed by uridine kinase: GEV26_03345.
- CMP <=> Cytidine. UTP + Cytidine <=> UDP + CMP (R00516). Catalysed by uridine kinase: GEV26_03345.
- CMP <=> Cytidine. GTP + Cytidine <=> GDP + CMP (R00517, EC 2.7.1.48). Catalysed by uridine kinase: GEV26_03345.
- CMP <=> Cytidine. dATP + Cytidine <=> dADP + CMP (R01548). Catalysed by uridine kinase: GEV26_03345.
- CMP <=> Cytidine. dGTP + Cytidine <=> dGDP + CMP (R02091). Catalysed by uridine kinase: GEV26_03345.
- CMP <=> Cytidine. dCTP + Cytidine <=> dCDP + CMP (R02371). Catalysed by uridine kinase: GEV26_03345.
- CMP <=> Cytidine. dUTP + Cytidine <=> dUDP + CMP (R02372). Catalysed by uridine kinase: GEV26_03345.
- CDP <=> CMP. ATP + CMP <=> ADP + CDP (R00512, EC 2.7.4.25). Catalysed by CMP/dCMP kinase: GEV26_09775.
- dCTP <=> dUTP. dCTP + H2O <=> dUTP + Ammonia (R02325, EC 3.5.4.13). Catalysed by dCTP deaminase: GEV26_16860.
- dUDP <=> dUMP. ATP + dUMP <=> ADP + dUDP (R02098, EC 2.7.4.9). Catalysed by dTMP kinase: tmk.
- L-Serine <=> L-Cysteine. L-Serine + Hydrogen sulfide <=> L-Cysteine + H2O (R00891, EC 4.2.1.22). Catalysed by cystathionine beta-synthase: GEV26_10615.
- L-Serine <=> 5,10-Methylenetetrahydromethanopterin. L-Serine + 5,6,7,8-Tetrahydromethanopterin <=> 5,10-Methylenetetrahydromethanopterin + Glycine + H2O (R09099, EC 2.1.2.1). Catalysed by glycine hydroxymethyltransferase: GEV26_00350.
- Chitin <=> N-Acetyl-D-glucosamine. Chitin + H2O <=> N-Acetyl-D-glucosamine + Chitin (R01206, EC 3.2.1.14). Catalysed by chitinase: GEV26_02575, GEV26_12630.
- Chitin <=> Chitobiose. Chitin + H2O <=> Chitobiose + Chitin (R02334, EC 3.2.1.14). Catalysed by chitinase: GEV26_02575, GEV26_12630.
- Chitobiose <=> N-Acetyl-D-glucosamine. Chitobiose + H2O <=> 2 N-Acetyl-D-glucosamine (R00022, EC 3.2.1.52). Catalysed by beta-N-acetylhexosaminidase: GEV26_14705.
- Uroporphyrinogen I <=> Coproporphyrinogen I. Uroporphyrinogen I <=> Coproporphyrinogen I + 4 CO2 (R04972, EC 4.1.1.37). Catalysed by uroporphyrinogen decarboxylase: hemE.
- Protoporphyrin <=> Magnesium protoporphyrin. ATP + Protoporphyrin + Magnesium cation + H2O <=> ADP + Orthophosphate + Magnesium protoporphyrin + 2 H+ (R03877, EC 6.6.1.1). Catalysed by magnesium chelatase subunit I: GEV26_08520.
- Heme <=> Heme O. Heme + H2O + trans,trans-Farnesyl diphosphate <=> Heme O + Diphosphate (R07411, EC 2.5.1.141). Catalysed by heme o synthase: GEV26_07935.
- Heme O <=> Heme A. Heme O + H2O + 2 Acceptor <=> Heme A + 2 Reduced acceptor (R07412, EC 1.17.99.9). Catalysed by heme a synthase: GEV26_08010.
- Heme <=> Biliverdin. Heme + 6 Reduced ferredoxin + 3 Oxygen + 6 H+ <=> Biliverdin + Fe2+ + CO + 6 Oxidized ferredoxin + 3 H2O (R11579, EC 1.14.15.20). Catalysed by heme oxygenase (biliverdin-producing, ferredoxin): GEV26_03420.
- Hydroxyproline <=> L-1-Pyrroline-3-hydroxy-5-carboxylate. Hydroxyproline + NAD+ <=> L-1-Pyrroline-3-hydroxy-5-carboxylate + NADH + H+ (R03291, EC 1.5.1.2). Catalysed by pyrroline-5-carboxylate reductase: GEV26_15910.
- Hydroxyproline <=> L-1-Pyrroline-3-hydroxy-5-carboxylate. Hydroxyproline + NADP+ <=> L-1-Pyrroline-3-hydroxy-5-carboxylate + NADPH + H+ (R03293, EC 1.5.1.2). Catalysed by pyrroline-5-carboxylate reductase: GEV26_15910.
- UMP <=> UTP. UTP + H2O <=> UMP + Diphosphate (R00662, EC 3.6.1.-). Catalysed by nucleoside triphosphate pyrophosphatase: GEV26_03480.
- UMP <=> Uridine. UMP + H2O <=> Uridine + Orthophosphate (R00963, EC 3.1.3.5). Catalysed by 5'-nucleotidase: GEV26_03355, GEV26_03360; 5'-nucleotidase: GEV26_14110.
- UMP <=> Uracil. UMP + Diphosphate <=> Uracil + 5-Phospho-alpha-D-ribose 1-diphosphate (R00966, EC 2.4.2.9). Catalysed by uracil phosphoribosyltransferase: GEV26_01085; pyrimidine operon attenuation protein / uracil phosphoribosyltransferase: pyrR (GEV26_10155).
- UMP <=> Uridine. UTP + Uridine <=> UDP + UMP (R00967). Catalysed by uridine kinase: GEV26_03345.
- UMP <=> Uridine. GTP + Uridine <=> GDP + UMP (R00968, EC 2.7.1.48). Catalysed by uridine kinase: GEV26_03345.
- UMP <=> Uridine. ITP + Uridine <=> IDP + UMP (R00970). Catalysed by uridine kinase: GEV26_03345.
- UMP <=> Uridine. dGTP + Uridine <=> dGDP + UMP (R01880). Catalysed by uridine kinase: GEV26_03345.
- UMP <=> Uridine. dTTP + Uridine <=> dTDP + UMP (R02097). Catalysed by uridine kinase: GEV26_03345.
- UMP <=> Uridine. dCTP + Uridine <=> dCDP + UMP (R02327). Catalysed by uridine kinase: GEV26_03345.
- UMP <=> Uridine. dUTP + Uridine <=> dUDP + UMP (R02332). Catalysed by uridine kinase: GEV26_03345.
- Thiamin diphosphate <=> Thiamin monophosphate. Thiamin diphosphate + H2O <=> Thiamin monophosphate + Orthophosphate (R00615, EC 3.6.1.-). Catalysed by ribosome biogenesis GTPase / thiamine phosphate phosphatase: rsgA.
- Thiamin diphosphate <=> Thiamin triphosphate. Thiamin diphosphate + ADP <=> Thiamin triphosphate + AMP (R11319, EC 2.7.4.3). Catalysed by adenylate kinase: GEV26_14910.
- Inositol 1-phosphate <=> myo-Inositol. Inositol 1-phosphate + H2O <=> myo-Inositol + Orthophosphate (R01185, EC 3.1.3.25). Catalysed by myo-inositol-1(or 4)-monophosphatase: GEV26_07385, GEV26_08005.
- myo-Inositol <=> 2,4,6/3,5-Pentahydroxycyclohexanone. myo-Inositol + NAD+ <=> 2,4,6/3,5-Pentahydroxycyclohexanone + NADH + H+ (R01183, EC 1.1.1.18). Catalysed by myo-inositol 2-dehydrogenase / D-chiro-inositol 1-dehydrogenase: GEV26_05220, GEV26_05230.
- 2,4,6/3,5-Pentahydroxycyclohexanone <=> 3D-3,5/4-Trihydroxycyclohexane-1,2-dione. 2,4,6/3,5-Pentahydroxycyclohexanone <=> 3D-3,5/4-Trihydroxycyclohexane-1,2-dione + H2O (R02782, EC 4.2.1.44). Catalysed by inosose dehydratase: GEV26_05170.
- 3D-3,5/4-Trihydroxycyclohexane-1,2-dione <=> 5-Deoxy-D-glucuronate. 3D-3,5/4-Trihydroxycyclohexane-1,2-dione + H2O <=> 5-Deoxy-D-glucuronate (R08603, EC 3.7.1.22). Catalysed by 3D-(3,5/4)-trihydroxycyclohexane-1,2-dione acylhydrolase (decyclizing): iolD (GEV26_05190).
- 5-Deoxy-D-glucuronate <=> 2-Deoxy-5-keto-D-gluconic acid (R08503, EC 5.3.1.30). Catalysed by 5-deoxy-glucuronate isomerase: iolB (GEV26_05185).
- Menaquinone <=> Menaquinol. Menaquinone + H+ + NADH <=> Menaquinol + NAD+ (R02964, EC 1.6.5.2). Catalysed by NAD(P)H dehydrogenase (quinone): GEV26_10630; NAD(P)H dehydrogenase (quinone): GEV26_13410.
- 2-Polyprenyl-6-methoxy-1,4-benzoquinone <=> 2-Polyprenyl-3-methyl-6-methoxy-1,4-benzoquinone. 2-Polyprenyl-6-methoxy-1,4-benzoquinone + S-Adenosyl-L-methionine <=> 2-Polyprenyl-3-methyl-6-methoxy-1,4-benzoquinone + S-Adenosyl-L-homocysteine (R08774). Catalysed by demethylmenaquinone methyltransferase / 2-methoxy-6-polyprenyl-1,4-benzoquinol methylase: GEV26_15700.
- Links Ubiquinol and Ubiquinone. 2 Ubiquinol + Oxygen + 4 H+ <=> 2 Ubiquinone + 2 H2O + 4 H+ (R11325, EC 7.1.1.7). Catalysed by cytochrome bd ubiquinol oxidase subunit I: GEV26_05275, GEV26_11850; cytochrome bd ubiquinol oxidase subunit II: GEV26_05280, cydB (GEV26_11845).
- meso-2,6-Diaminoheptanedioate <=> UDP-N-acetylmuramoyl-L-alanyl-gamma-D-glutamyl-meso-2,6-diaminopimelate. ATP + UDP-N-acetylmuramoyl-L-alanyl-D-glutamate + meso-2,6-Diaminoheptanedioate <=> ADP + Orthophosphate + UDP-N-acetylmuramoyl-L-alanyl-gamma-D-glutamyl-meso-2,6-diaminopimelate (R02788, EC 6.3.2.13). Catalysed by UDP-N-acetylmuramoyl-L-alanyl-D-glutamate--2,6-diaminopimelate ligase: GEV26_06870.
- UDP-N-acetylmuramoyl-L-alanyl-gamma-D-glutamyl-meso-2,6-diaminopimelate <=> UDP-N-acetylmuramoyl-L-alanyl-D-glutamyl-6-carboxy-L-lysyl-D-alanyl-D-alanine. ATP + UDP-N-acetylmuramoyl-L-alanyl-gamma-D-glutamyl-meso-2,6-diaminopimelate + D-Alanyl-D-alanine <=> ADP + Orthophosphate + UDP-N-acetylmuramoyl-L-alanyl-D-glutamyl-6-carboxy-L-lysyl-D-alanyl-D-alanine (R04617, EC 6.3.2.10). Catalysed by UDP-N-acetylmuramoyl-tripeptide--D-alanyl-D-alanine ligase: murF (GEV26_06875).
- UDP-N-acetylmuramoyl-L-alanyl-D-glutamyl-6-carboxy-L-lysyl-D-alanyl-D-alanine <=> Undecaprenyl-diphospho-N-acetylmuramoyl-L-alanyl-D-glutamyl-meso-2,6-diaminopimeloyl-D-alanyl-D-alanine. UDP-N-acetylmuramoyl-L-alanyl-D-glutamyl-6-carboxy-L-lysyl-D-alanyl-D-alanine + di-trans,poly-cis-Undecaprenyl phosphate <=> UMP + Undecaprenyl-diphospho-N-acetylmuramoyl-L-alanyl-D-glutamyl-meso-2,6-diaminopimeloyl-D-alanyl-D-alanine (R05630, EC 2.7.8.13). Catalysed by phospho-N-acetylmuramoyl-pentapeptide-transferase: GEV26_06880.
- Undecaprenyl-diphospho-N-acetylmuramoyl-L-alanyl-D-glutamyl-meso-2,6-diaminopimeloyl-D-alanyl-D-alanine <=> Undecaprenyl-diphospho-N-acetylmuramoyl-(N-acetylglucosamine)-L-alanyl-D-glutamyl-meso-2,6-diaminopimeloyl-D-alanyl-D-alanine. Undecaprenyl-diphospho-N-acetylmuramoyl-L-alanyl-D-glutamyl-meso-2,6-diaminopimeloyl-D-alanyl-D-alanine + UDP-N-acetyl-alpha-D-glucosamine <=> Undecaprenyl-diphospho-N-acetylmuramoyl-(N-acetylglucosamine)-L-alanyl-D-glutamyl-meso-2,6-diaminopimeloyl-D-alanyl-D-alanine + UDP (R05032, EC 2.4.1.227). Catalysed by UDP-N-acetylglucosamine--N-acetylmuramyl-(pentapeptide) pyrophosphoryl-undecaprenol N-acetylglucosamine transferase: murG (GEV26_06895).
- Sucrose <=> D-Glucose + D-Fructose. Sucrose + H2O <=> D-Fructose + D-Glucose (R00801, EC 3.2.1.20). Catalysed by alpha-glucosidase: GEV26_05335.
- alpha,alpha-Trehalose <=> D-Glucose. alpha,alpha-Trehalose + Orthophosphate <=> D-Glucose + beta-D-Glucose 1-phosphate (R02727, EC 2.4.1.64). Catalysed by alpha,alpha-trehalose phosphorylase: GEV26_00580.
- UDP-glucose <=> alpha,alpha'-Trehalose 6-phosphate. UDP-glucose + alpha-D-Glucose 6-phosphate <=> UDP + alpha,alpha'-Trehalose 6-phosphate (R02737, EC 2.4.1.15). Catalysed by trehalose 6-phosphate synthase: GEV26_03095.
- alpha,alpha'-Trehalose 6-phosphate <=> alpha,alpha-Trehalose. alpha,alpha'-Trehalose 6-phosphate + H2O <=> alpha,alpha-Trehalose + Orthophosphate (R02778, EC 3.1.3.12). Catalysed by trehalose 6-phosphate phosphatase: otsB (GEV26_03115).
- Cellobiose <=> D-Glucose. Cellobiose + H2O <=> 2 D-Glucose (R00306, EC 3.2.1.21). Catalysed by beta-glucosidase: GEV26_05015; beta-glucosidase: GEV26_11270.
- Cellulose <=> Cellodextrin. Cellulose + H2O <=> Cellulose + Cellodextrin (R11307, EC 3.2.1.4). Catalysed by endoglucanase: GEV26_13870.
- Cellodextrin <=> Cellobiose. Cellodextrin + (n-2) H2O <=> (n-2) D-Glucose + Cellobiose (R02887, EC 3.2.1.21). Catalysed by beta-glucosidase: GEV26_05015; beta-glucosidase: GEV26_11270.
- Cellodextrin <=> Cellobiose (R11308, EC 3.2.1.4). Catalysed by endoglucanase: GEV26_13870.
- beta-D-Glucoside <=> D-Glucose. beta-D-Glucoside + H2O <=> D-Glucose + ROH (R03527, EC 3.2.1.21). Catalysed by beta-glucosidase: GEV26_05015; beta-glucosidase: GEV26_11270.
- D-Glucuronolactone <=> D-Glucarate. D-Glucuronolactone + NAD+ + 2 H2O <=> D-Glucarate + NADH + H+ (R02957, EC 1.2.1.3). Catalysed by aldehyde dehydrogenase (NAD+): GEV26_09685.
- L-Xylulose <=> L-Xylulose 1-phosphate. ATP + L-Xylulose <=> ADP + L-Xylulose 1-phosphate (R01902, EC 2.7.1.5). Catalysed by rhamnulokinase: GEV26_13580.
- L-Arabinose <=> L-Ribulose (R01761, EC 5.3.1.4). Catalysed by L-arabinose isomerase: araA (GEV26_16355).
- O-Succinyl-L-homoserine <=> 2-Oxobutanoate. O-Succinyl-L-homoserine + H2O <=> 2-Oxobutanoate + Succinate + Ammonia (R00999, EC 2.5.1.48). Catalysed by cystathionine gamma-synthase: GEV26_05975, GEV26_10620.
- O-Succinyl-L-homoserine <=> L-Homocysteine. O-Succinyl-L-homoserine + Hydrogen sulfide <=> L-Homocysteine + Succinate (R01288, EC 2.5.1.48). Catalysed by cystathionine gamma-synthase: GEV26_05975, GEV26_10620.
- Indole-3-acetaldehyde <=> Indole-3-acetate. Indole-3-acetaldehyde + NAD+ + H2O <=> Indole-3-acetate + NADH + H+ (R02678, EC 1.2.1.3). Catalysed by aldehyde dehydrogenase (NAD+): GEV26_09685.
- (Indol-3-yl)acetamide <=> Indole-3-acetate. (Indol-3-yl)acetamide + H2O <=> Indole-3-acetate + Ammonia (R03096, EC 3.5.1.4). Catalysed by amidase: GEV26_06000, GEV26_13905, GEV26_13930, GEV26_16730.
- Phenylacetyl-CoA <=> Phenylacetic acid. Phenylacetyl-CoA + H2O <=> Phenylacetic acid + CoA (R09840, EC 3.1.2.-). Catalysed by acyl-CoA thioesterase: paaI (GEV26_16550).
- 3-Oxoadipyl-CoA <=> 3-Oxoadipate. Succinyl-CoA + 3-Oxoadipate <=> Succinate + 3-Oxoadipyl-CoA (R02990, EC 2.8.3.6). Catalysed by 3-oxoadipate CoA-transferase, alpha subunit: GEV26_04130; 3-oxoadipate CoA-transferase, beta subunit: GEV26_04125.
- 3-Oxoadipate <=> 2-Maleylacetate. 3-Oxoadipate + NAD+ <=> 2-Maleylacetate + NADH + H+ (R02988, EC 1.3.1.32). Catalysed by maleylacetate reductase: GEV26_15510.
- 3-Oxoadipate <=> 2-Maleylacetate. 3-Oxoadipate + NADP+ <=> 2-Maleylacetate + NADPH + H+ (R02989, EC 1.3.1.32). Catalysed by maleylacetate reductase: GEV26_15510.
- 3,4-Dihydroxyphenylacetaldehyde <=> 3,4-Dihydroxyphenylacetate. 3,4-Dihydroxyphenylacetaldehyde + NAD+ + H2O <=> 3,4-Dihydroxyphenylacetate + NADH + H+ (R03300, EC 1.2.1.39). Catalysed by phenylacetaldehyde dehydrogenase: GEV26_17090.
- L-Formylkynurenine <=> Formylanthranilate. L-Formylkynurenine + H2O <=> Formylanthranilate + L-Alanine (R03936, EC 3.7.1.3). Catalysed by kynureninase: kynU.
- Anthranilate <=> L-Kynurenine. L-Kynurenine + H2O <=> Anthranilate + L-Alanine (R00987, EC 3.7.1.3). Catalysed by kynureninase: kynU.
- 3-Hydroxyanthranilate <=> Cinnavalininate. 2 3-Hydroxyanthranilate + 4 Oxygen <=> Cinnavalininate + 2 Superoxide + 2 Hydrogen peroxide + 2 H+ (R02670, EC 1.11.1.21, 1.11.1.6). Catalysed by catalase: GEV26_15295; catalase-peroxidase: katG.
- Nicotinate D-ribonucleotide <=> Nicotinate. Nicotinate D-ribonucleotide + Diphosphate + ADP + Orthophosphate <=> Nicotinate + 5-Phospho-alpha-D-ribose 1-diphosphate + ATP + H2O + H+ (R01724, EC 6.3.4.21). Catalysed by nicotinate phosphoribosyltransferase: GEV26_04660.
- Nicotinate <=> Nicotinamide. Nicotinamide + H2O <=> Nicotinate + Ammonia (R01268, EC 3.5.1.19). Catalysed by nicotinamidase/pyrazinamidase: GEV26_04655.
- Nicotinate D-ribonucleotide <=> Deamino-NAD+. Deamino-NAD+ + H2O <=> AMP + Nicotinate D-ribonucleotide (R03004, EC 3.6.1.22). Catalysed by NAD+ diphosphatase: nudC (GEV26_03780).
- Nicotinate D-ribonucleotide <=> Nicotinate D-ribonucleoside. Nicotinate D-ribonucleotide + H2O <=> Nicotinate D-ribonucleoside + Orthophosphate (R03346, EC 3.1.3.5). Catalysed by 5'-nucleotidase: GEV26_03355, GEV26_03360; 5'-nucleotidase: GEV26_14110.
- Nicotinate D-ribonucleoside <=> Nicotinate. Nicotinate D-ribonucleoside + Orthophosphate <=> Nicotinate + alpha-D-Ribose 1-phosphate + H+ (R02295, EC 2.4.2.1). Catalysed by purine-nucleoside phosphorylase: GEV26_03380.
- NAD+ <=> NADP+. ATP + NAD+ <=> ADP + NADP+ (R00104, EC 2.7.1.23). Catalysed by NAD+ kinase: GEV26_09840.
- NAD+ <=> NADP+. NADPH + NAD+ + H+ <=> NADP+ + NADH + H+ (R13176, EC 7.1.1.1). Catalysed by proton-translocating NAD(P)+ transhydrogenase subunit alpha: GEV26_01075; proton-translocating NAD(P)+ transhydrogenase subunit beta: pntB (GEV26_01080).
- dGDP <=> dGTP. dGTP + Pyruvate <=> dGDP + Phosphoenolpyruvate (R01858, EC 2.7.1.40). Catalysed by pyruvate kinase: pyk.
- dGDP <=> dGMP. ATP + dGMP <=> ADP + dGDP (R02090, EC 2.7.4.8). Catalysed by guanylate kinase: GEV26_10115.
- dCDP <=> dCMP. ATP + dCMP <=> ADP + dCDP (R01665, EC 2.7.4.25). Catalysed by CMP/dCMP kinase: GEV26_09775.
- Links Enzyme N6-(lipoyl)lysine + 4-Methyl-2-oxopentanoate and [Dihydrolipoyllysine-residue (2-methylpropanoyl)transferase] S-(3-methylbutanoyl)dihydrolipoyllysine. 4-Methyl-2-oxopentanoate + Enzyme N6-(lipoyl)lysine <=> [Dihydrolipoyllysine-residue (2-methylpropanoyl)transferase] S-(3-methylbutanoyl)dihydrolipoyllysine + CO2 (R01702, EC 1.2.4.4). Catalysed by 2-oxoisovalerate dehydrogenase E1 component subunit alpha: pdhA; 2-oxoisovalerate dehydrogenase E1 component subunit beta: GEV26_16605, GEV26_17000.
- L-Alanine <=> Pyruvate. L-Alanine + NAD+ + H2O <=> Pyruvate + Ammonia + NADH + H+ (R00396, EC 1.4.1.1). Catalysed by alanine dehydrogenase: ald (GEV26_03060).
- L-Alanine <=> D-Alanine (R00401, EC 5.1.1.1). Catalysed by alanine racemase: alr (GEV26_14755).
- L-Citrulline <=> L-Arginine. L-Arginine + H2O <=> L-Citrulline + Ammonia (R00552, EC 3.5.3.6). Catalysed by arginine deiminase: GEV26_00570, GEV26_08475.
- 4-Guanidinobutanamide <=> 4-Guanidinobutanoate. 4-Guanidinobutanamide + H2O <=> 4-Guanidinobutanoate + Ammonia (R03180, EC 3.5.1.4). Catalysed by amidase: GEV26_06000, GEV26_13905, GEV26_13930, GEV26_16730.
- Indole <=> L-Tryptophan. L-Serine + Indole <=> L-Tryptophan + H2O (R00674, EC 4.2.1.20). Catalysed by tryptophan synthase alpha chain: GEV26_07090; tryptophan synthase beta chain: trpB.
- Pyridoxal phosphate <=> Pyridoxamine phosphate. Pyridoxamine phosphate + H2O + Oxygen <=> Pyridoxal phosphate + Ammonia + Hydrogen peroxide (R00277, EC 1.4.3.5). Catalysed by pyridoxamine 5'-phosphate oxidase: pdxH.
- D-Gluconic acid <=> 6-Phospho-D-gluconate. ATP + D-Gluconic acid <=> ADP + 6-Phospho-D-gluconate (R01737, EC 2.7.1.12). Catalysed by gluconokinase: GEV26_11800.
- O-Phospho-L-serine <=> L-Cysteine. O-Phospho-L-serine + Hydrogen sulfide <=> L-Cysteine + Orthophosphate (R07274, EC 2.5.1.47). Catalysed by cysteine synthase: GEV26_15770.
- Thymine <=> Thymidine. Thymidine + Orthophosphate <=> Thymine + 2-Deoxy-D-ribose 1-phosphate (R01570, EC 2.4.2.4). Catalysed by thymidine phosphorylase: GEV26_03295.
- Thymidine <=> dTMP. ATP + Thymidine <=> ADP + dTMP (R01567, EC 2.7.1.21). Catalysed by thymidine kinase: GEV26_07355.
- dTTP <=> dTMP. dTTP + H2O <=> dTMP + Diphosphate (R11323, EC 3.6.1.-). Catalysed by nucleoside triphosphate pyrophosphatase: GEV26_03480.
- Thymidine <=> dTMP. dTMP + H2O <=> Thymidine + Orthophosphate (R01569, EC 3.1.3.5). Catalysed by 5'-nucleotidase: GEV26_03355, GEV26_03360; 5'-nucleotidase: GEV26_14110.
- Pimeloyl-CoA <=> 6-Carboxyhex-2-enoyl-CoA. Pimeloyl-CoA + NAD+ <=> 6-Carboxyhex-2-enoyl-CoA + NADH + H+ (R05311, EC 1.3.1.62). Catalysed by pimeloyl-CoA dehydrogenase large subunit: GEV26_01435; pimeloyl-CoA dehydrogenase small subunit: GEV26_01430.
- 3-Hydroxypimeloyl-CoA <=> 3-Oxopimeloyl-CoA. 3-Hydroxypimeloyl-CoA + NAD+ <=> 3-Oxopimeloyl-CoA + NADH + H+ (R05305, EC 1.1.1.35). Catalysed by 3-hydroxyacyl-CoA dehydrogenase / enoyl-CoA hydratase / 3-hydroxybutyryl-CoA epimerase: GEV26_17445.
- 3-Oxopimeloyl-CoA <=> Glutaryl-CoA. 3-Oxopimeloyl-CoA + CoA <=> Glutaryl-CoA + Acetyl-CoA (R05586, EC 2.3.1.16). Catalysed by acetyl-CoA acyltransferase: GEV26_03310, GEV26_09655.
- Biotin <=> Biotinyl-5'-AMP. ATP + Biotin <=> Diphosphate + Biotinyl-5'-AMP (R01074, EC 6.3.4.15). Catalysed by BirA family transcriptional regulator, biotin operon repressor / biotin---[acetyl-CoA-carboxylase] ligase: GEV26_03505.
- Biotinyl-5'-AMP <=> Holo-[carboxylase]. Biotinyl-5'-AMP + Apo-[carboxylase] <=> AMP + Holo-[carboxylase] (R05145, EC 6.3.4.15). Catalysed by BirA family transcriptional regulator, biotin operon repressor / biotin---[acetyl-CoA-carboxylase] ligase: GEV26_03505.
- HCO3- <=> CO2. HCO3- + H+ <=> CO2 + H2O (R10092, EC 4.2.1.1). Catalysed by carbonic anhydrase: GEV26_07320.
- alpha-Maltose 1-phosphate <=> Amylose. alpha-Maltose 1-phosphate + Amylose(n) <=> Orthophosphate + Amylose(n+2) (R09994, EC 2.4.99.16). Catalysed by starch synthase (maltosyl-transferring): GEV26_12300.
- Starch <=> Dextrin. Starch <=> Dextrin + Maltose (R02112, EC 3.2.1.1). Catalysed by maltose alpha-D-glucosyltransferase / alpha-amylase: treS (GEV26_12295).
- Maltodextrin <=> Maltose. Maltodextrin + H2O <=> Maltose (R11262, EC 3.2.1.1). Catalysed by maltose alpha-D-glucosyltransferase / alpha-amylase: treS.
- Maltose <=> D-Glucose. Maltose + H2O <=> 2 D-Glucose (R00028, EC 3.2.1.20). Catalysed by alpha-glucosidase: GEV26_05335.
- Maltose <=> alpha,alpha-Trehalose (R01557, EC 5.4.99.16). Catalysed by maltose alpha-D-glucosyltransferase / alpha-amylase: treS.
- Maltose <=> D-Glucose. Amylose + n D-Glucose <=> n Maltose (R05196, EC 2.4.1.25). Catalysed by 4-alpha-glucanotransferase: malQ.
- Maltose <=> alpha-Maltose 1-phosphate. ATP + Maltose <=> ADP + alpha-Maltose 1-phosphate (R09945, EC 2.7.1.175). Catalysed by maltokinase: GEV26_12290.
